Achromobacter xylosoxidans GCA_013282235.1 (cristalzucsd/Achromobacter_xylosoxidans): Oxidative Phosphorylation
Organism: Achromobacter xylosoxidans
31 reactions and 74 genes.
The model file names no subsystems; reactions are grouped by the subsystem or pathway that their identifiers have in BiGG, VMH, KEGG or MetaCyc, so a group may be only a fragment of its pathway.

reaction | equation | compartment | EC | gene rule | PMID
G3PD5: Glycerol-3-phosphate dehydrogenase (ubiquinone-8) | Glycerol 3-phosphate + Ubiquinone-8 → Dihydroxyacetone phosphate + Ubiquinol-8 | cytoplasm | - | G_QKI72860__46__1 [QKI72860.1] or G_QKI68527__46__1 [QKI68527.1] | -
TRDR: Thioredoxin reductase (NADPH) | H+ + Oxidized thioredoxin + NADPH → NADP+ + Reduced thioredoxin | cytoplasm | 1.8.1.9, 1.6.4.5 | G_QKI70923__46__1 [QKI70923.1] or G_QKI71631__46__1 [QKI71631.1] or G_QKI73833__46__1 [QKI73833.1] or G_QKI72908__46__1 [QKI72908.1] | -
NADH5: NADH dehydrogenase (ubiquinone-8 ) | H+ + Ubiquinone-8 + NADH → NAD+ + Ubiquinol-8 | cytoplasm | - | G_QKI69843__46__1 [QKI69843.1] or (G_QKI71749__46__1 [QKI71749.1] and G_QKI71750__46__1 [QKI71750.1] and G_QKI71751__46__1 [QKI71751.1] and G_QKI71752__46__1 [QKI71752.1] and G_QKI71753__46__1 [QKI71753.1] and G_QKI71754__46__1 [QKI71754.1] and G_QKI71755__46__1 [QKI71755.1] and G_QKI71756__46__1 [QKI71756.1] and G_QKI71757__46__1 [QKI71757.1] and G_QKI71758__46__1 [QKI71758.1] and G_QKI71759__46__1 [QKI71759.1] and G_QKI71760__46__1 [QKI71760.1] and G_QKI71761__46__1 [QKI71761.1]) | -
THD2pp: NAD(P) transhydrogenase (periplasm) | 2 H+ [periplasm] + NADP+ [cytoplasm] + NADH [cytoplasm] → 2 H+ [cytoplasm] + NAD+ [cytoplasm] + NADPH [cytoplasm] | several | 1.6.1.1 | G_QKI72129__46__1 [QKI72129.1] and G_QKI72131__46__1 [QKI72131.1] | -
ATPS4rpp: ATP synthase (four protons for one ATP) (periplasm) | 4 H+ [periplasm] + ADP [cytoplasm] + Phosphate [cytoplasm] ⇌ 3 H+ [cytoplasm] + ATP [cytoplasm] + H2O [cytoplasm] | several | 3.6.3.14 | G_QKI70942__46__1 [QKI70942.1] and G_QKI70942__46__1 [QKI70942.1] and G_QKI70942__46__1 [QKI70942.1] and G_QKI70945__46__1 [QKI70945.1] and G_QKI70946__46__1 [QKI70946.1] and G_QKI70946__46__1 [QKI70946.1] and (G_QKI70948__46__1 [QKI70948.1] or G_QKI70948__46__1 [QKI70948.1]) and G_QKI70949__46__1 [QKI70949.1] | -
CYTBDpp: Cytochrome oxidase bd (ubiquinol-8: 2 protons) (periplasm) | 2 H+ [cytoplasm] + 0.5 O2 [cytoplasm] + Ubiquinol-8 [cytoplasm] → 2 H+ [periplasm] + H2O [cytoplasm] + Ubiquinone-8 [cytoplasm] | several | - | (G_QKI71543__46__1 [QKI71543.1] or G_QKI69962__46__1 [QKI69962.1] or G_QKI70260__46__1 [QKI70260.1]) and (G_QKI71544__46__1 [QKI71544.1] or G_QKI69963__46__1 [QKI69963.1] or G_QKI70259__46__1 [QKI70259.1]) and G_QKI70258__46__1 [QKI70258.1] | -
L_LACD2: L-Lactate dehydrogenase (ubiquinone) | Ubiquinone-8 + L-Lactate → Ubiquinol-8 + Pyruvate | cytoplasm | 1.1.2.3 | G_QKI70588__46__1 [QKI70588.1] or G_QKI72522__46__1 [QKI72522.1] or G_QKI73041__46__1 [QKI73041.1] or G_QKI68341__46__1 [QKI68341.1] or G_QKI70092__46__1 [QKI70092.1] or G_QKI70285__46__1 [QKI70285.1] | -
POX: Pyruvate oxidase | H2O + Ubiquinone-8 + Pyruvate → Acetate + Ubiquinol-8 + CO2 | cytoplasm | - | G_QKI69763__46__1 [QKI69763.1] | -
NADPHQR2: NADPH Quinone Reductase (Ubiquinone-8) | H+ + Ubiquinone-8 + NADPH → Ubiquinol-8 + NADP+ | cytoplasm | - | G_QKI71759__46__1 [QKI71759.1] or G_QKI72893__46__1 [QKI72893.1] or G_QKI71761__46__1 [QKI71761.1] or G_QKI71760__46__1 [QKI71760.1] | -
PPK2: Polyphosphate kinase | ATP + Diphosphate → Inorganic triphosphate + ADP | cytoplasm | - | G_QKI69379__46__1 [QKI69379.1] | -
PPK: Polyphosphate kinase | Phosphate + ATP → ADP + Diphosphate | cytoplasm | - | G_QKI69379__46__1 [QKI69379.1] | -
QMO2: Quinol monooxygenase (Ubiquinol-8) | 2 O2 + Ubiquinol-8 → 2 H+ + 2 Superoxide anion + Ubiquinone-8 | cytoplasm | - | - | -
HYD1pp: Hydrogenase (ubiquinone-8: 2 protons) (periplasm) | 2 H+ [cytoplasm] + Ubiquinone-8 [cytoplasm] + Hydrogen [cytoplasm] → 2 H+ [periplasm] + Ubiquinol-8 [cytoplasm] | several | - | G_QKI71749__46__1 [QKI71749.1] or G_QKI71749__46__1 [QKI71749.1] | -
NADH16pp: NADH dehydrogenase (ubiquinone-8 & 3 protons) (periplasm) | 4 H+ [cytoplasm] + Ubiquinone-8 [cytoplasm] + NADH [cytoplasm] → 3 H+ [periplasm] + NAD+ [cytoplasm] + Ubiquinol-8 [cytoplasm] | several | 1.6.5.3 | G_QKI71861__46__1 [QKI71861.1] | -
SUCDi: Succinate dehydrogenase (irreversible) | Ubiquinone-8 + Succinate → Ubiquinol-8 + Fumarate | cytoplasm | - | G_QKI71896__46__1 [QKI71896.1] and G_QKI71897__46__1 [QKI71897.1] and G_QKI71894__46__1 [QKI71894.1] and G_QKI71895__46__1 [QKI71895.1] and G_QKI71898__46__1 [QKI71898.1] and G_QKI70156__46__1 [QKI70156.1] | -
NADTRHD: NAD transhydrogenase | NAD+ + NADPH → NADP+ + NADH | cytoplasm | 1.6.1.3, 1.6.1.2, 1.6.1.1 | G_QKI72129__46__1 [QKI72129.1] and G_QKI72130__46__1 [QKI72130.1] and G_QKI72131__46__1 [QKI72131.1] | -
FDH4pp: Formate dehydrogenase (quinone-8) (periplasm) | 2 H+ [cytoplasm] + Formate [periplasm] + Ubiquinone-8 [cytoplasm] → H+ [periplasm] + Ubiquinol-8 [cytoplasm] + CO2 [periplasm] | several | - | G_QKI70894__46__1 [QKI70894.1] and (G_QKI70895__46__1 [QKI70895.1] or G_QKI70895__46__1 [QKI70895.1]) and G_QKI70896__46__1 [QKI70896.1] | -
CTBTCAL2: Crotonobetaine-CoA Ligase | Crotonobetaine + ATP + CoA → ADP + Phosphate + Crotonobetainyl-CoA | cytoplasm | - | G_QKI73258__46__1 [QKI73258.1] | -
CRNCDH: Carnityl-CoA dehydratse | L-Carnitinyl-CoA ⇌ H2O + Crotonobetainyl-CoA | cytoplasm | 4.2.1.149 | G_QKI71429__46__1 [QKI71429.1] | -
CRNDCAL2: D-Carnitine-CoA Ligase | ATP + D-Carnitine + CoA → ADP + Phosphate + D-carnitinyl-CoA | cytoplasm | - | G_QKI73258__46__1 [QKI73258.1] | -
CRNCAR: Carnitine-CoA racemase | L-Carnitinyl-CoA ⇌ D-carnitinyl-CoA | cytoplasm | 5.1.1 | G_QKI71429__46__1 [QKI71429.1] | -
CRNCAL2: Carnitine-CoA Ligase | ATP + L-Carnitine + CoA → ADP + Phosphate + L-Carnitinyl-CoA | cytoplasm | - | G_QKI73258__46__1 [QKI73258.1] | -
GLCDpp: Glucose dehydrogenase (ubiquinone-8 as acceptor) (periplasm) | H2O [periplasm] + D-Glucose [periplasm] + Ubiquinone-8 [cytoplasm] → H+ [periplasm] + D-Gluconate [periplasm] + Ubiquinol-8 [cytoplasm] | several | - | G_QKI73028__46__1 [QKI73028.1] | -
LDH_D2: D-lactate dehydrogenase | Ubiquinone-8 + D-Lactate → Ubiquinol-8 + Pyruvate | cytoplasm | - | G_QKI69895__46__1 [QKI69895.1] | -
CYTBO3_4pp: Cytochrome oxidase bo3 (ubiquinol-8: 4 protons) (periplasm) | 4 H+ [cytoplasm] + 0.5 O2 [cytoplasm] + Ubiquinol-8 [cytoplasm] → 4 H+ [periplasm] + H2O [cytoplasm] + Ubiquinone-8 [cytoplasm] | several | - | (G_QKI69631__46__1 [QKI69631.1] or G_QKI69702__46__1 [QKI69702.1]) and (G_QKI69630__46__1 [QKI69630.1] or G_QKI69630__46__1 [QKI69630.1] or G_QKI69701__46__1 [QKI69701.1]) and (G_QKI69632__46__1 [QKI69632.1] or G_QKI69703__46__1 [QKI69703.1]) and (G_QKI69704__46__1 [QKI69704.1] or G_QKI69633__46__1 [QKI69633.1]) | -
NTRIR2x: Nitrite Reductase (NADH) | 5 H+ + 3 NADH + Nitrite → 3 NAD+ + Ammonium + 2 H2O | cytoplasm | 1.7.1.4, 1.7.1.15 | G_QKI73612__46__1 [QKI73612.1] and G_QKI69724__46__1 [QKI69724.1] | -
HYD3pp: Hydrogenase (Demethylmenaquinone-8: 2 protons) (periplasm) | 2 H+ [cytoplasm] + 2-Demethylmenaquinone 8 [cytoplasm] + Hydrogen [cytoplasm] → 2 H+ [periplasm] + 2-Demethylmenaquinol 8 [cytoplasm] | several | 1.18.99.1 | G_QKI72539__46__1 [QKI72539.1] | -
TMAOR2pp: Trimethylamine N-oxide reductase (demethylmenaquinol 8) (periplasm) | H+ [periplasm] + Trimethylamine N-oxide [periplasm] + 2-Demethylmenaquinol 8 [cytoplasm] → H2O [periplasm] + Trimethylamine [periplasm] + 2-Demethylmenaquinone 8 [cytoplasm] | several | - | G_QKI72537__46__1 [QKI72537.1] and G_QKI72536__46__1 [QKI72536.1] | -
G3PD7: Glycerol-3-phosphate dehydrogenase (demethylmenaquinone-8) | Glycerol 3-phosphate + 2-Demethylmenaquinone 8 → Dihydroxyacetone phosphate + 2-Demethylmenaquinol 8 | cytoplasm | 1.1.99.5 | G_QKI70249__46__1 [QKI70249.1] | -
DMSOR2pp: Dimethyl sulfoxide reductase (Demethylmenaquinol 8) (periplasm) | Dimethyl sulfoxide [periplasm] + 2-Demethylmenaquinol 8 [cytoplasm] → H2O [periplasm] + Dimethyl sulfide [periplasm] + 2-Demethylmenaquinone 8 [cytoplasm] | several | - | G_QKI72536__46__1 [QKI72536.1] and G_QKI72537__46__1 [QKI72537.1] | -
DMSOR2: Dimethyl sulfoxide reductase (Demethylmenaquinol 8) | 2-Demethylmenaquinol 8 + Dimethyl sulfoxide → 2-Demethylmenaquinone 8 + H2O + Dimethyl sulfide | cytoplasm | - | G_QKI72539__46__1 [QKI72539.1] and G_QKI72540__46__1 [QKI72540.1] and G_QKI72541__46__1 [QKI72541.1] | -